A KEGG organism pathway
Organism: Chlamydia pneumoniae AR39 (Prokaryotes > Bacteria > Chlamydiota > Chlamydia)
Projected from a reference pathway through KEGG orthologs, so not all of it need apply to this organism.

Reactions
- Thiamin diphosphate => Thiamin triphosphate. Thiamin diphosphate + ADP <=> Thiamin triphosphate + AMP (R11319, EC 2.7.4.3). Catalysed by adenylate kinase: CP_0518.
- D-Glyceraldehyde 3-phosphate + Pyruvate => 1-Deoxy-D-xylulose 5-phosphate. Pyruvate + D-Glyceraldehyde 3-phosphate <=> 1-Deoxy-D-xylulose 5-phosphate + CO2 (R05636, EC 2.2.1.7). Catalysed by 1-deoxy-D-xylulose-5-phosphate synthase: CP_0790.
- [Enzyme]-cysteine + L-Cysteine => [Enzyme]-S-sulfanylcysteine. [Enzyme]-cysteine + L-Cysteine <=> [Enzyme]-S-sulfanylcysteine + L-Alanine (R07460, EC 2.8.1.7). Catalysed by cysteine desulfurase: CP_0359, CP_1007.

This pathway is Thiamine metabolism - Chlamydia pneumoniae AR39.
KEGG pathway cpa00730
Class: Metabolism > Metabolism of cofactors and vitamins
